Galactose metabolism in Lactiplantibacillus plantarum WCFS1
Subsystem of model_Lplantarum_diamond_auto (BioSystemsUM/merlinv4_paper), a genome-scale metabolic model of Lactiplantibacillus plantarum WCFS1. It holds 26 reactions and 39 genes.

- H2O + Lactose <-> alpha-D-Glucose + D-Galactose in the inside. Lactose + H2O <=> alpha-D-Glucose + D-Galactose (EC 3.2.1.23, 3.2.1.108), encoded by lp_3484 or lp_3469 or lp_3483.
- H2O + alpha-D-Galactosyl-(1->3)-1D-myo-inositol <-> myo-Inositol + D-Galactose in the inside. alpha-D-Galactosyl-(1->3)-1D-myo-inositol + H2O <=> myo-Inositol + D-Galactose (EC 3.2.1.22), encoded by lp_3485.
- H2O + D-Gal alpha 1->6D-Gal alpha 1->6D-Glucose <-> Melibiose + D-Galactose in the inside. D-Gal alpha 1->6D-Gal alpha 1->6D-Glucose + H2O <=> D-Galactose + Melibiose (EC 3.2.1.22), encoded by lp_3485.
- H2O + Stachyose <-> D-Galactose + Raffinose in the inside. Stachyose + H2O <=> Raffinose + D-Galactose (EC 3.2.1.22), encoded by lp_3485.
- H2O + Melibiitol <-> D-Sorbitol + D-Galactose in the inside. Melibiitol + H2O <=> D-Sorbitol + D-Galactose (EC 3.2.1.22), encoded by lp_3485.
- H2O + Epimelibiose <-> D-Galactose + D-Mannose in the inside. Epimelibiose + H2O <=> D-Mannose + D-Galactose (EC 3.2.1.22), encoded by lp_3485.
- H2O + Melibiose <-> D-Glucose + D-Galactose in the inside. Melibiose + H2O <=> D-Galactose + D-Glucose (EC 3.2.1.22), encoded by lp_3485.
- H2O + Sucrose <-> D-Glucose + D-Fructose in the inside. Sucrose + H2O <=> D-Fructose + D-Glucose (EC 3.2.1.26, 3.2.1.20, 3.2.1.10, 3.2.1.48), encoded by lp_3220 or lp_0193 or lp_3627 or lp_0187 or lp_0189 or lp_0263 or lp_3641 or lp_0174 or lp_3534.
- H2O + Stachyose <-> D-Gal alpha 1->6D-Gal alpha 1->6D-Glucose + D-Fructose in the inside. Stachyose + H2O <=> D-Gal alpha 1->6D-Gal alpha 1->6D-Glucose + D-Fructose (EC 3.2.1.26), encoded by lp_0187.
- H2O + Raffinose <-> Melibiose + D-Fructose in the inside. Raffinose + H2O <=> Melibiose + D-Fructose (EC 3.2.1.26), encoded by lp_0187.
- 3-beta-D-Galactosyl-sn-glycerol + H2O <-> D-Galactose + Glycerol in the inside. 3-beta-D-Galactosyl-sn-glycerol + H2O <=> D-Galactose + Glycerol (EC 3.2.1.22), encoded by lp_3485.
- H2O + Raffinose <-> D-Galactose + Sucrose in the inside. Raffinose + H2O <=> D-Galactose + Sucrose (EC 3.2.1.22), encoded by lp_3485.
- D-Galactose <-> alpha-D-Galactose in the inside. D-Galactose <=> alpha-D-Galactose (EC 5.1.3.3), encoded by lp_3487 or lp_1731.
- ATP + alpha-D-Galactose <-> alpha-D-Galactose 1-phosphate + ADP in the inside. ATP + alpha-D-Galactose <=> ADP + alpha-D-Galactose 1-phosphate (EC 2.7.1.6), encoded by lp_3482.
- alpha-D-Galactose 1-phosphate + UDP-glucose <-> D-Glucose 1-phosphate + UDP-alpha-D-galactose in the inside. UDP-glucose + alpha-D-Galactose 1-phosphate <=> D-Glucose 1-phosphate + UDP-alpha-D-galactose (EC 2.7.7.12), encoded by lp_3480.
- UDP-alpha-D-galactose <-> UDP-alpha-D-galactofuranose in the inside. UDP-alpha-D-galactose <=> UDP-alpha-D-galactofuranose (EC 5.4.99.9), encoded by lp_1176 or lp_1219.
- UDP-glucose <-> UDP-alpha-D-galactose in the inside. UDP-glucose <=> UDP-alpha-D-galactose (EC 5.1.3.2), encoded by lp_3481 or lp_2105 or lp_1200.
- D-Glucose 1-phosphate + UTP <-> Diphosphate + UDP-glucose in the inside. UTP + D-Glucose 1-phosphate <=> Diphosphate + UDP-glucose (EC 2.7.7.64, 2.7.7.9), encoded by lp_0757.
- D-Glucose 1-phosphate <-> alpha-D-Glucose 6-phosphate in the inside. D-Glucose 1-phosphate <=> alpha-D-Glucose 6-phosphate (EC 5.4.2.2, 5.4.2.5), encoded by lp_0764.
- H2O + Lactose 6'-phosphate <-> D-Galactose 6-phosphate + beta-D-Glucose in the inside. Lactose 6'-phosphate + H2O <=> beta-D-Glucose + D-Galactose 6-phosphate (EC 3.2.1.85), encoded by lp_3526 or lp_3525 or lp_1401 or lp_2777 or lp_3629 or lp_3011 or lp_0906 or lp_2778 or lp_3512 or lp_0440 or lp_3132.
- ITP + D-Tagatose 6-phosphate <-> D-Tagatose 1,6-bisphosphate + IDP in the inside. ITP + D-Tagatose 6-phosphate <=> IDP + D-Tagatose 1,6-bisphosphate (EC 2.7.1.11), encoded by lp_1898.
- D-Tagatose 1,6-bisphosphate <-> Glycerone phosphate + D-Glyceraldehyde 3-phosphate in the inside. D-Tagatose 1,6-bisphosphate <=> Glycerone phosphate + D-Glyceraldehyde 3-phosphate (EC 4.1.2.40), encoded by lp_0330.
- ATP + D-Tagatose 6-phosphate <-> D-Tagatose 1,6-bisphosphate + ADP in the inside. D-Tagatose 6-phosphate + ATP <=> D-Tagatose 1,6-bisphosphate + ADP (EC 2.7.1.144, 2.7.1.56, 2.7.1.11), encoded by lp_1898 or lp_2096.
- UTP + D-Tagatose 6-phosphate <-> D-Tagatose 1,6-bisphosphate + UDP in the inside. UTP + D-Tagatose 6-phosphate <=> UDP + D-Tagatose 1,6-bisphosphate (EC 2.7.1.11), encoded by lp_1898.
- D-Tagatose 6-phosphate + CTP <-> D-Tagatose 1,6-bisphosphate + CDP in the inside. CTP + D-Tagatose 6-phosphate <=> CDP + D-Tagatose 1,6-bisphosphate (EC 2.7.1.11), encoded by lp_1898.
- H2O + N-Acetyl-D-galactosamine 6-phosphate <-> D-Galactosamine 6-phosphate + Acetate in the inside. N-Acetyl-D-galactosamine 6-phosphate + H2O <=> D-Galactosamine 6-phosphate + Acetate (EC 3.5.1.25), encoded by lp_0562.

Genes: lp_3484, lp_3469, lp_3483, lp_0757, lp_0187, lp_0764, lp_3485, lp_0330, lp_1176, lp_1219, lp_3526, lp_3525, lp_1401, lp_2777, lp_3629, lp_3011, lp_0906, lp_2778, lp_3512, lp_0440, lp_3132, lp_1898, lp_3482, lp_3481, lp_2105, lp_1200, lp_3220, lp_0193, lp_3627, lp_0189, lp_0263, lp_3641, lp_0174, lp_3534, lp_2096, lp_3480, lp_0562, lp_3487, lp_1731